One subsystem of AGORA2 Streptococcus pneumoniae GA44194, a genome-scale metabolic model of Streptococcus pneumoniae GA44194, version 2.01: 7 reactions and 6 genes.

reaction | equation | compartment | EC | gene rule | PMID
Alanine Racemase | L-alanine ⇌ D-alanine | cytosol | 5.1.1.1 | 760821.3.1624.peg | -
D-alanine--D-alanine ligase (EC 6.3.2.4) | 2 D-alanine + ATP → ADP + D-Alanyl-D-alanine + H+ + phosphate | cytosol | 6.3.2.4 | - | -
Argininosuccinate Lyase | N(omega)-(L-Arginino)succinate ⇌ L-arginine + Fumarate | cytosol | 4.3.2.1 | 760821.3.46_25.peg | -
Argininosuccinate Synthase | L-aspartate + ATP + L-citrulline → AMP + N(omega)-(L-Arginino)succinate + H+ + Diphosphate | cytosol | 6.3.4.5 | 760821.3.99_23.peg | -
asparagine synthetase | L-aspartate + ATP + Ammonium → AMP + L-asparagine + H+ + Diphosphate | cytosol | 6.3.1.1 | 760821.3.1890.peg | -
L-Asparagine Amidohydrolase / Cyanoamino Acid Metabolism / Nitrogen Metabolism Ec:3.5.1.1 Ec:3.5.1.38 | L-asparagine + H2O → L-aspartate + Ammonium | cytosol | 3.5.1.38 | 760821.3.1916_15.peg | -
Aspartate Transaminase | 2-Oxoglutarate + L-aspartate ⇌ L-glutamate + Oxaloacetate | cytosol | 2.6.1.1 | 760821.3.1489.peg | -

Genes: 760821.3.1624.peg, 760821.3.46_25.peg, 760821.3.99_23.peg, 760821.3.1890.peg, 760821.3.1489.peg, 760821.3.1916_15.peg

Subsystem: Alanine and aspartate metabolism